AGORA 1.03 Bacteroides intestinalis 341, DSM 17393: Histidine metabolism
Organism: Bacteroides intestinalis 341, DSM 17393
14 reactions and 11 genes.

reaction | equation | compartment | EC | gene rule | PMID
ATP phosphoribosyltransferase | ATP + 5-Phospho-alpha-D-ribose 1-diphosphate -> Diphosphate + 1-(5-Phosphoribosyl)-ATP | cytosol | 2.4.2.17 | 471870.8.peg.2769 | -
phosphoribosyl-ATP pyrophosphatase | H2O + 1-(5-Phosphoribosyl)-ATP -> H+ + Diphosphate + 1-(5-Phosphoribosyl)-AMP | cytosol | 3.6.1.31 | 471870.8.peg.3291 | -
phosphoribosyl-AMP cyclohydrolase | H2O + 1-(5-Phosphoribosyl)-AMP -> 1-(5-Phosphoribosyl)-5-[(5-phosphoribosylamino)methylideneamino]imidazole-4-carboxamide | cytosol | 3.5.4.19 | 471870.8.peg.3291 | -
1-(5-phosphoribosyl)-5-[(5-phosphoribosylamino)methylideneamino)imidazole-4-carboxamide isomerase | 1-(5-Phosphoribosyl)-5-[(5-phosphoribosylamino)methylideneamino]imidazole-4-carboxamide <-> 5-[(5-phospho-1-deoxyribulos-1-ylamino)methylideneamino]-1-(5-phosphoribosyl)imidazole-4-carboxamide | cytosol | 5.3.1.16 | 471870.8.peg.3293 | -
Imidazole-glycerol-3-phosphate synthase | L-glutamine + 5-[(5-phospho-1-deoxyribulos-1-ylamino)methylideneamino]-1-(5-phosphoribosyl)imidazole-4-carboxamide -> 5-Amino-1-(5-Phospho-D-ribosyl)imidazole-4-carboxamide + D-erythro-1-(Imidazol-4-yl)glycerol 3-phosphate + L-glutamate(1-) + H+ | cytosol | 2.4.2.-, 4.1.3.-, 4.3.2. | 471870.8.peg.3294 | -
imidazoleglycerol-phosphate dehydratase | D-erythro-1-(Imidazol-4-yl)glycerol 3-phosphate -> H2O + 3-(Imidazol-4-yl)-2-oxopropyl phosphate | cytosol | 4.2.1.19 | 471870.8.peg.2766 | -
Histidinol-phosphate aminotransferase (EC 2.6.1.9) | 2-Oxoglutarate + L-Histidinol phosphate <-> L-glutamate(1-) + 3-(Imidazol-4-yl)-2-oxopropyl phosphate | cytosol | 2.6.1.9 | 471870.8.peg.2767 | -
histidinol-phosphatase | H2O + L-Histidinol phosphate -> L-Histidinol + phosphate | cytosol | 3.1.3.15 | 471870.8.peg.2766 | -
histidinol dehydrogenase | H2O + L-Histidinol + 2 NAD+ -> 3 H+ + L-histidine + 2 NADH | cytosol | 1.1.1.23 | 471870.8.peg.2768 | -
Histidase | L-histidine -> Ammonium + Urocanate | cytosol | - | 471870.8.peg.1703 or 471870.8.peg.4294 | -
Urocanase | H2O + Urocanate -> 4-Imidazolone-5-propanoate | cytosol | 4.2.1.49 | 471870.8.peg.1699 | -
Imidazolonepropionase | 4-Imidazolone-5-propanoate + H2O -> N-Formimidoyl-L-glutamate + H+ | cytosol | 3.5.2, 3.5.2.7 | 471870.8.peg.1701 | -
L-histidinol:NAD+ oxidoreductase | L-Histidinol + NAD+ <-> H+ + L-Histidinal + NADH | cytosol | - | 471870.8.peg.2768 | -
L-histidinal:NAD+ oxidoreductase | H2O + L-Histidinal + NAD+ -> 2 H+ + L-histidine + NADH | cytosol | - | 471870.8.peg.2768 | -